AGORA 1.03 Desulfovibrio piger ATCC 29098: Propanoate metabolism
Organism: Desulfovibrio piger ATCC 29098
4 reactions and 7 genes.

- 2-Oxobutanoate + Coenzyme A → Formate + Propanoyl-CoA in the cytosol. 2-Oxobutanoate formate lyase (EC 2.3.1, 2.3.1.54), encoded by 411464.8.peg.1408 or 411464.8.peg.1605 or 411464.8.peg.1641 or 411464.8.peg.2271.
- hydrogenphosphate + Propanoyl-CoA → Coenzyme A + Propanoyl phosphate in the cytosol. Phosphate acetyltransferase (EC 2.3.1.222, 2.3.1.8), encoded by 411464.8.peg.1623.
- ADP + Propanoyl phosphate ⇌ ATP + propionate in the cytosol. Propionate kinase (EC 2.7.2.15), encoded by 411464.8.peg.1622.
- ATP + Coenzyme A + propionate → ADP + hydrogenphosphate + Propanoyl-CoA in the cytosol. Acetate Coenzyme A Ligase (ADP-Forming) (EC 6.2.1.13), encoded by 411464.8.peg.1127.

Genes: 411464.8.peg.1127, 411464.8.peg.1408, 411464.8.peg.1605, 411464.8.peg.1641, 411464.8.peg.2271, 411464.8.peg.1622, 411464.8.peg.1623